One subsystem of BU (cumbof/muODE), a genome-scale metabolic model of an organism or community that the file does not name: 11 reactions and 2 genes.

1. Adenosine:phosphate alpha-D-ribosyltransferase, EC 2.4.2.1
   Phosphate + Adenosine <=> Adenine + Ribose 1-phosphate  (cytosol)
   Genes: CP102263_1_1694 or CP102263_1_1890

2. Deoxyadenosine:orthophosphate ribosyltransferase, EC 2.4.2.1
   Phosphate + Deoxyadenosine <=> Adenine + deoxyribose-1-phosphate  (cytosol)
   Genes: CP102263_1_1694 or CP102263_1_1890

3. Deoxyguanosine:orthophosphate ribosyltransferase, EC 2.4.2.1
   Phosphate + Deoxyguanosine <=> Guanine + deoxyribose-1-phosphate  (cytosol)
   Genes: CP102263_1_1694 or CP102263_1_1890

4. guanosine:phosphate alpha-D-ribosyltransferase, EC 2.4.2.1
   Phosphate + Guanosine <=> Ribose 1-phosphate + Guanine  (cytosol)
   Genes: CP102263_1_1694 or CP102263_1_1890

5. inosine:phosphate alpha-D-ribosyltransferase, EC 2.4.2.1
   Phosphate + Inosine <=> Ribose 1-phosphate + HYXN  (cytosol)
   Genes: CP102263_1_1694 or CP102263_1_1890

6. Deoxyinosine:orthophosphate ribosyltransferase, EC 2.4.2.1
   Phosphate + Deoxyinosine <=> HYXN + deoxyribose-1-phosphate  (cytosol)
   Genes: CP102263_1_1694 or CP102263_1_1890

7. deoxyuridine:orthophosphate 2-deoxy-D-ribosyltransferase, EC 2.4.2.1
   Phosphate + Deoxyuridine <=> Uracil + deoxyribose-1-phosphate  (cytosol)
   Genes: CP102263_1_1694 or CP102263_1_1890

8. purine-nucleoside:phosphate ribosyltransferase, EC 2.4.2.1
   Phosphate + Nebularine <=> Ribose 1-phosphate + Purine  (cytosol)
   Genes: CP102263_1_1694 or CP102263_1_1890

9. N-Ribosylnicotinamide:orthophosphate ribosyltransferase, EC 2.4.2.1
   Phosphate + N-Ribosylnicotinamide => H+ + Ribose 1-phosphate + Nicotinamide  (cytosol)
   Genes: CP102263_1_1694 or CP102263_1_1890

10. Nicotinate D-ribonucleoside:orthophosphate ribosyltransferase, EC 2.4.2.1
   Phosphate + Nicotinate D-ribonucleoside => H+ + Ribose 1-phosphate + Niacin  (cytosol)
   Genes: CP102263_1_1694 or CP102263_1_1890

11. Xanthosine:orthophosphate ribosyltransferase, EC 2.4.2.1
   Phosphate + Xanthosine => Ribose 1-phosphate + XAN  (cytosol)
   Genes: CP102263_1_1694 or CP102263_1_1890

Genes: CP102263_1_1694, CP102263_1_1890

Subsystem: fluoroacetate and fluorothreonine biosynthesis